Protein export - Pseudoalteromonas sp. Bsw20308
KEGG pathway pbw03060
Organism: Pseudoalteromonas sp. Bsw20308 (Prokaryotes > Bacteria > other Gammaproteobacteria > Pseudoalteromonas)
The steps and any description are KEGG's general ones. This genome's genes are matched to them by orthology.
Class: Genetic Information Processing > Folding, sorting and degradation

The protein export is the active transport of proteins from the cytoplasm to the exterior of the cell, or to the periplasmic compartment in Gram-negative bacteria. The sec dependent pathway is the general protein export system that transports newly synthesized proteins into or across the cell membrane. The translocation channel is formed from a conserved trimeric membrane protein complex, called the Sec61/SecY complex. The twin-arginine translocation (Tat) pathway is another protein transport system that transports folded proteins in bacteria, archaea, and chloroplasts. Many Tat systems comprise three functionally different membrane proteins, TatA, TatB, and TatC, but TatA and TatE seem to have overlapping functions, with TatA having by far the more important role.

Genes:
- secY (D172_016215): preprotein translocase subunit SecY [K03076]
- D172_001590: preprotein translocase subunit SecE [K03073]
- D172_013020: preprotein translocase subunit SecG [K03075]
- D172_009730: preprotein translocase subunit SecD [K03072]
- secD (D172_002010): preprotein translocase subunit SecD [K03072]
- D172_009725: preprotein translocase subunit SecF [K03074]
- D172_002015: preprotein translocase subunit SecF [K03074]
- yajC (D172_002005): preprotein translocase subunit YajC [K03210]
- D172_000195: preprotein translocase YidC [K03217]
- secA (D172_015980): preprotein translocase subunit SecA [K03070; EC 7.4.2.8]
- D172_002240: preprotein translocase subunit SecB [K03071]
- D172_005575: signal recognition particle [K03106; EC 3.6.5.4]
- D172_002190: hypothetical protein [K03110]
- D172_016935: preprotein translocase subunit TatA [K03116]
- D172_016940: translocase [K03117]
- D172_016945: twin-arginine protein translocation system subunit TatC [K03118]
- D172_010055: S26 family signal peptidase [K03100; EC 3.4.21.89]
- D172_013740: S26 family signal peptidase [K03100; EC 3.4.21.89]
- D172_005465: lipoprotein signal peptidase [K03101; EC 3.4.23.36]
